blankName (saracardoso/Metabolic_Models): Biotin metabolism
Organism: Homo sapiens
14 reactions and 4 genes.

reaction | equation | compartment | EC | gene rule | PMID
MAR07662 | biocytin + H2O => biotin + lysine | nucleus | 3.5.1.12 | BTD | - Closed in the default model.
MAR07663 | biocytin + H2O => biotin + lysine | extracellular | 3.5.1.12 | BTD | - Closed in the default model.
MAR07661 | biocytin + H2O => biotin + lysine | cytosol | 3.5.1.12 | BTD | - Closed in the default model.
MAR07668 | ATP + biotin + H+ => biotinyl-5-AMP + PPi | cytosol | 6.3.4.9, 6.3.4.10, 6.3.4.11, 6.3.4.15 | HLCS | - Closed in the default model.
MAR07670 | apoC-lys + biotinyl-5-AMP => AMP + apoC-lys_btn + H+ | cytosol | 6.3.4.9, 6.3.4.10, 6.3.4.11, 6.3.4.15 | HLCS | - Closed in the default model.
MAR07671 | apoC-lys_btn + H2O => MAM00185c + biocytin | cytosol | 3.4.-.- | - | - Closed in the default model.
MAR07669 | MAM00185c + lysine => apoC-lys + H+ + H2O | cytosol | - | - | - Closed in the default model.
MAR07672 | apoC-lys_btn + ATP + HCO3- => ADP + carboxybiotin-carboxyl-carrier + H+ + Pi | cytosol | 6.3.4.14 | ACACB or ACACA | - Closed in the default model.
MAR07673 | acetyl-CoA + carboxybiotin-carboxyl-carrier => apoC-lys_btn + malonyl-CoA | cytosol | 6.4.1.2 | ACACB or ACACA | - Closed in the default model.
MAR00073: Apocarboxylase Formation, Mitochondrial | lysine + MAM00185m => H+ + H2O + apoC-lys | mitochondria | - | - | - Closed in the default model.
MAR00092: Holocarboxylase Synthestase (Biotin Protein Ligase), Mitochondrial | apoC-lys + biotinyl-5-AMP => AMP + H+ + apoC-lys_btn | mitochondria | 3.5.1.12 | HLCS | - Closed in the default model.
MAR00074: Proteolysis of ApoC-Lys-Biotin, Mitochondrial | H2O + apoC-lys_btn => MAM00185m + biocytin | mitochondria | - | - | - Closed in the default model.
MAR00091: Biotinidase (Biotin), Mitochondrial | H2O + biocytin => lysine + biotin | mitochondria | 3.5.1.12 | BTD | 12459313, 15059618 Closed in the default model.
MAR00086: Biotin-[Acetyl Coenzyme A-Carboxylase] Ligase, Mitochondrial | ATP + H+ + biotin => PPi + biotinyl-5-AMP | mitochondria | 6.3.4.15 | HLCS | 12459313, 7842009 Closed in the default model.